One subsystem of lane122s000545_shovill (franciscozorrilla/soil_auxo), a genome-scale metabolic model of an organism or community that the file does not name: 28 reactions and 15 genes.
The model file names no subsystems; reactions are grouped by the subsystem or pathway that their identifiers have in BiGG, VMH, KEGG or MetaCyc, so a group may be only a fragment of its pathway.

1. Arsenate reductase, EC 1.20.4.1
   Arsenate + 2 Reduced glutathione + 2 H+ → Arsenite + Oxidized glutathione + H2O  (cytosol)
   Genes: contig00001_697 or contig00002_186

2. Cadmium (+2) transport in via permease (no H+)
   Cadmium [periplasm] → Cadmium [cytosol]

3. Chloride transport out via proton antiport (2:1) (periplasm)
   2 Chloride [cytosol] + H+ [periplasm] → 2 Chloride [periplasm] + H+ [cytosol]

4. Cuprous Oxidase (Cu+1), EC 1.16.3
   4 Cu+ + 4 H+ + O2 → 4 Copper + 2 H2O  (periplasm)
   Genes: contig00005_236

5. Cyanide sulfurtransferase (periplasmic), EC 2.8.1.1
   Hydrogen cyanide + Thiosulfate → H+ + Sulfite + Thiocyanate  (periplasm)
   Genes: contig00001_517

6. Glycosyl transferase
   Enterochelin + UDPglucose → Enterobactin monoglycosylated + H+ + UDP  (cytosol)
   Genes: contig00003_346

7. Glycosyl transferase
   Enterobactin monoglycosylated + UDPglucose → H+ + Salmochelin-S4 + UDP  (cytosol)
   Genes: contig00003_346

8. Iron (II) transport via ABC system (periplasm)
   ATP [cytosol] + Fe2+ [periplasm] + H2O [cytosol] → ADP [cytosol] + Fe2+ [cytosol] + H+ [cytosol] + Phosphate [cytosol]
   Genes: contig00001_372

9. Iron (II) transport in via proton symport (periplasm)
   Fe2+ [periplasm] + H+ [periplasm] → Fe2+ [cytosol] + H+ [cytosol]
   Genes: contig00004_250

10. Iron transport from ferric-dicitrate via ABC system (periplasm)
   ATP [cytosol] + Fe(III)dicitrate [periplasm] + H2O [cytosol] → ADP [cytosol] + 2 Citrate [cytosol] + Iron (Fe3+) [cytosol] + H+ [cytosol] + Phosphate [cytosol]
   Genes: contig00002_431 or contig00004_382

11. Ferroxidase, EC 1.16.3.1
   4 Fe2+ + 4 H+ + O2 → 4 Iron (Fe3+) + 2 H2O  (periplasm)
   Genes: contig00005_236

12. Hydrogen sulfide oxidation
   Hydrogen sulfide + 2 O2 → 2 H+ + Sulfate  (cytosol)
   Genes: none (spontaneous)

13. Mercury (Hg+2) transport out via proton antiport (periplasm)
   H+ [periplasm] + Mercury charged 2 [cytosol] → H+ [cytosol] + Mercury charged 2 [periplasm]

14. Potassium transport out via proton antiport (periplasm)
   H+ [periplasm] + Potassium [cytosol] → H+ [cytosol] + Potassium [periplasm]
   Genes: contig00004_389

15. Manganese Mn2 transport via ABC system periplasm, EC 3.6.3.35
   ATP [cytosol] + H2O [cytosol] + Manganese [periplasm] → ADP [cytosol] + H+ [cytosol] + Manganese [cytosol] + Phosphate [cytosol]
   Genes: contig00002_431

16. Molybdate transport via ABC system (periplasm), EC 3.6.3.29
   ATP [cytosol] + H2O [cytosol] + Molybdate [periplasm] → ADP [cytosol] + H+ [cytosol] + Molybdate [cytosol] + Phosphate [cytosol]
   Genes: contig00002_324 or contig00002_431

17. Sodium transport out via proton antiport (cytoplasm to periplasm)
   H+ [periplasm] + Sodium [cytosol] → H+ [cytosol] + Sodium [periplasm]
   Genes: contig00004_389

18. Ammonia reversible transport (periplasm)
   Ammonium [periplasm] ⇌ Ammonium [cytosol]
   Genes: none (spontaneous)

19. Nickel transport via ABC system (uptake, periplasm), EC 3.6.3.24
   ATP [cytosol] + H2O [cytosol] + Nickel [periplasm] → ADP [cytosol] + H+ [cytosol] + Nickel [cytosol] + Phosphate [cytosol]
   Genes: contig00005_126

20. O2 transport via diffusion (periplasm)
   O2 [periplasm] ⇌ O2 [cytosol]
   Genes: none (spontaneous)

21. Phosphate transport via ABC system (uptake, periplasm), EC 3.6.3.27
   ATP [cytosol] + H2O [cytosol] + Phosphate [periplasm] → ADP [cytosol] + H+ [cytosol] + 2 Phosphate [cytosol]
   Genes: contig00003_350

22. Salmochelin S4 Fe III transport via ABC system periplasm
   ATP [cytosol] + H2O [cytosol] + Salmochelin-S4-Fe-III [periplasm] → ADP [cytosol] + H+ [cytosol] + Phosphate [cytosol] + Salmochelin-S4-Fe-III [cytosol]
   Genes: contig00002_200

23. Salmochelin S4 Fe III reduction Fe III unloading
   Reduced FMN + 2 Salmochelin-S4-Fe-III → 2 Fe2+ + FMN C17H19N4O9P + 4 H+ + 2 Salmochelin-S4  (cytosol)

24. Salmochelin S4 transport secretion periplasm
   H+ [periplasm] + Salmochelin-S4 [periplasm] → H+ [cytosol] + Salmochelin-S4 [extracellular space]

25. Sulfate transport via ABC system (periplasm), EC 3.6.3.25
   ATP [cytosol] + H2O [cytosol] + Sulfate [periplasm] → ADP [cytosol] + H+ [cytosol] + Phosphate [cytosol] + Sulfate [cytosol]
   Genes: contig00002_324 or contig00002_431

26. Thiosulfate transport via ABC system (periplasm), EC 3.6.3.25
   ATP [cytosol] + H2O [cytosol] + Thiosulfate [periplasm] → ADP [cytosol] + H+ [cytosol] + Phosphate [cytosol] + Thiosulfate [cytosol]
   Genes: contig00002_324

27. Zinc (Zn+2) transport via ABC system (periplasm), EC 3.6.3.5
   ATP [cytosol] + H2O [cytosol] + Zinc [periplasm] → ADP [cytosol] + H+ [cytosol] + Phosphate [cytosol] + Zinc [cytosol]
   Genes: contig00005_270

28. Calcium / sodium antiporter (1:1)
   Calcium [cytosol] + Sodium [periplasm] ⇌ Calcium [periplasm] + Sodium [cytosol]

Subsystem: Inorganic Ion Transport and Metabolism